Drug metabolism in Staphylococcus aureus 08BA02176
Subsystem of AGORA2 Staphylococcus aureus 08BA02176, a genome-scale metabolic model of Staphylococcus aureus 08BA02176, version 2.01. It holds 4 reactions and 3 genes.

1. 5-aminosalicylic acid acetylation (AC5ASAe)
   5-Aminosalicylic Acid (Mesalamine) [extracellular space] + Acetyl-CoA [cytosol] => N-Acetyl-5-Aminosalicylic Acid [extracellular space] + CoA [cytosol]
   Genes: 1229492.3.2560_49.peg

2. Glycerone Phosphate Phosphohydrolase (Fostamatinib) (ALKP_R788e)
   O2 [extracellular space] + R788 (Fostamatinib) [extracellular space] => CO2 [extracellular space] + H+ [cytosol] + phosphate [cytosol] + R406 [extracellular space]
   Genes: 1229492.3.2492.peg

3. Cytidine Deaminase (Gemcitabine) (DFDCYTDD)
   Gemcitabine + H2O + H+ => 2,2-Difluorodeoxyuridine + Ammonium  (cytosol)
   Genes: 1229492.3.1528.peg

4. 5-aminosalicylic acid acetylation (ISNZDAe)
   Acetyl-CoA [cytosol] + Isoniazid [extracellular space] <=> N-Acetylisoniazid [extracellular space] + CoA [cytosol]
   Genes: 1229492.3.2560_49.peg